Pathway: 2-Oxocarboxylic acid metabolism - Flavobacterium collinsii
KEGG pathway fcs01210
Organism: Flavobacterium collinsii (Prokaryotes > Bacteria > Bacteroidota > Flavobacterium)
The steps and any description are KEGG's general ones. This genome's genes are matched to them by orthology.
Class: Pathway map

Valine/isoleucine biosynthesis, pyruvate => valine / 2-oxobutanoate => isoleucine (module M00019, complete in this genome)
1. Pyruvate => (S)-2-Acetolactate. (S)-2-Acetolactate + CO2 <=> 2 Pyruvate (R00226, EC 2.2.1.6). Catalysed by acetolactate synthase I/II/III large subunit: ilvI (TRV642_3264); acetolactate synthase I/III small subunit: TRV642_3263.
2. (S)-2-Acetolactate <=> 3-Hydroxy-3-methyl-2-oxobutanoic acid (R05071, EC 1.1.1.86). Catalysed by ketol-acid reductoisomerase: ilvC (TRV642_3262).
3. 3-Hydroxy-3-methyl-2-oxobutanoic acid => (R)-2,3-Dihydroxy-3-methylbutanoate. (R)-2,3-Dihydroxy-3-methylbutanoate + NADP+ <=> 3-Hydroxy-3-methyl-2-oxobutanoic acid + NADPH + H+ (R04440, EC 1.1.1.86). Catalysed by ketol-acid reductoisomerase: ilvC.
  Alternative to steps 2-3: (S)-2-Acetolactate => (R)-2,3-Dihydroxy-3-methylbutanoate. (R)-2,3-Dihydroxy-3-methylbutanoate + NADP+ <=> (S)-2-Acetolactate + NADPH + H+ (R04439, EC 1.1.1.86). Catalysed by ketol-acid reductoisomerase: ilvC.
4. (R)-2,3-Dihydroxy-3-methylbutanoate => 3-Methyl-2-oxobutanoic acid. (R)-2,3-Dihydroxy-3-methylbutanoate <=> 3-Methyl-2-oxobutanoic acid + H2O (R04441, EC 4.2.1.9). Catalysed by dihydroxy-acid dehydratase: ilvD (TRV642_3265).
5. 3-Methyl-2-oxobutanoic acid <=> L-Valine. L-Valine + 2-Oxoglutarate <=> 3-Methyl-2-oxobutanoic acid + L-Glutamate (R01214, EC 2.6.1.42). Catalysed by branched-chain amino acid aminotransferase: TRV642_0159, ilvK (TRV642_4457).
6. New starting compound: 2-Oxobutanoate => (S)-2-Aceto-2-hydroxybutanoate. Pyruvate + 2-Oxobutanoate <=> (S)-2-Aceto-2-hydroxybutanoate + CO2 (R08648, EC 2.2.1.6). Catalysed by acetolactate synthase I/II/III large subunit: ilvI; acetolactate synthase I/III small subunit: TRV642_3263.
7. (S)-2-Aceto-2-hydroxybutanoate <=> (R)-3-Hydroxy-3-methyl-2-oxopentanoate (R05069, EC 1.1.1.86). Catalysed by ketol-acid reductoisomerase: ilvC.
8. (R)-3-Hydroxy-3-methyl-2-oxopentanoate => (R)-2,3-Dihydroxy-3-methylpentanoate. (R)-2,3-Dihydroxy-3-methylpentanoate + NADP+ <=> (R)-3-Hydroxy-3-methyl-2-oxopentanoate + NADPH + H+ (R05068, EC 1.1.1.86). Catalysed by ketol-acid reductoisomerase: ilvC.
9. (R)-2,3-Dihydroxy-3-methylpentanoate => (S)-3-Methyl-2-oxopentanoic acid. (R)-2,3-Dihydroxy-3-methylpentanoate <=> (S)-3-Methyl-2-oxopentanoic acid + H2O (R05070, EC 4.2.1.9). Catalysed by dihydroxy-acid dehydratase: ilvD.
10. (S)-3-Methyl-2-oxopentanoic acid <=> L-Isoleucine. L-Isoleucine + 2-Oxoglutarate <=> (S)-3-Methyl-2-oxopentanoic acid + L-Glutamate (R02199, EC 2.6.1.42). Catalysed by branched-chain amino acid aminotransferase: TRV642_0159, ilvK.

Citrate cycle, first carbon oxidation, oxaloacetate => 2-oxoglutarate (module M00010, complete in this genome)
1. Oxaloacetate + Acetyl-CoA => Citrate. Citrate + CoA <=> Acetyl-CoA + H2O + Oxaloacetate (R00351, EC 2.3.3.1). Catalysed by citrate synthase: gltA (TRV642_0364).
2. Citrate => Isocitrate. Citrate <=> cis-Aconitate + H2O (R01325, EC 4.2.1.3). Catalysed by aconitate hydratase 2 / 2-methylisocitrate dehydratase: TRV642_2124; aconitate hydratase A / 2-methylisocitrate dehydratase: TRV642_2125. Then: Isocitrate <=> cis-Aconitate + H2O (R01900, EC 4.2.1.3). Catalysed by aconitate hydratase 2 / 2-methylisocitrate dehydratase: TRV642_2124; aconitate hydratase A / 2-methylisocitrate dehydratase: TRV642_2125. Alternatively: Citrate <=> Isocitrate (R01324, EC 4.2.1.3). Catalysed by aconitate hydratase 2 / 2-methylisocitrate dehydratase: TRV642_2124; aconitate hydratase A / 2-methylisocitrate dehydratase: TRV642_2125.
3. Isocitrate => 2-Oxoglutarate. Isocitrate + NADP+ <=> Oxalosuccinate + NADPH + H+ (R01899, EC 1.1.1.42). Catalysed by isocitrate dehydrogenase: icd (TRV642_2340). Then: Oxalosuccinate <=> 2-Oxoglutarate + CO2 (R00268, EC 1.1.1.42). Catalysed by isocitrate dehydrogenase: icd. Alternatively: Isocitrate + NADP+ <=> 2-Oxoglutarate + CO2 + NADPH + H+ (R00267, EC 1.1.1.42). Catalysed by isocitrate dehydrogenase: icd.

Isoleucine biosynthesis, pyruvate => 2-oxobutanoate (module M00535, complete in this genome)
1. Pyruvate => (R)-2-Methylmalate. Acetyl-CoA + Pyruvate + H2O <=> (R)-2-Methylmalate + CoA (R07399, EC 2.3.3.21). Catalysed by (R)-citramalate synthase: cimA (TRV642_1291).
2. (R)-2-Methylmalate => 2-Methylmaleate. (R)-2-Methylmalate <=> 2-Methylmaleate + H2O (R03896, EC 4.2.1.35). Catalysed by 3-isopropylmalate/(R)-2-methylmalate dehydratase large subunit: leuC (TRV642_1293); 3-isopropylmalate/(R)-2-methylmalate dehydratase small subunit: leuD (TRV642_1292).
3. 2-Methylmaleate => D-erythro-3-Methylmalate. 2-Methylmaleate + H2O <=> D-erythro-3-Methylmalate (R03898, EC 4.2.1.35). Catalysed by 3-isopropylmalate/(R)-2-methylmalate dehydratase large subunit: leuC; 3-isopropylmalate/(R)-2-methylmalate dehydratase small subunit: leuD.
4. D-erythro-3-Methylmalate => 2-Oxobutanoate. 2-Oxobutanoate + CO2 + NADH + H+ <=> D-erythro-3-Methylmalate + NAD+ (R00994, EC 1.1.1.85). Catalysed by 3-isopropylmalate dehydrogenase: leuB (TRV642_1290), leuB (TRV642_3266).

Leucine biosynthesis, 2-oxoisovalerate => 2-oxoisocaproate (module M00432, complete in this genome)
1. 3-Methyl-2-oxobutanoic acid + Acetyl-CoA => alpha-Isopropylmalate. alpha-Isopropylmalate + CoA <=> Acetyl-CoA + 3-Methyl-2-oxobutanoic acid + H2O (R01213, EC 2.3.3.13). Catalysed by 2-isopropylmalate synthase: TRV642_3267.
2. alpha-Isopropylmalate => (2R,3S)-3-Isopropylmalate. alpha-Isopropylmalate <=> 2-Isopropylmaleate + H2O (R03968, EC 4.2.1.33). Catalysed by 3-isopropylmalate/(R)-2-methylmalate dehydratase large subunit: leuC; 3-isopropylmalate/(R)-2-methylmalate dehydratase small subunit: leuD. Then: (2R,3S)-3-Isopropylmalate <=> 2-Isopropylmaleate + H2O (R04001, EC 4.2.1.33). Catalysed by 3-isopropylmalate/(R)-2-methylmalate dehydratase large subunit: leuC; 3-isopropylmalate/(R)-2-methylmalate dehydratase small subunit: leuD.
3. (2R,3S)-3-Isopropylmalate => 4-Methyl-2-oxopentanoate. (2R,3S)-3-Isopropylmalate + NAD+ <=> (2S)-2-Isopropyl-3-oxosuccinate + NADH + H+ (R04426, EC 1.1.1.85). Catalysed by 3-isopropylmalate dehydrogenase: leuB. Then: 4-Methyl-2-oxopentanoate + CO2 <=> (2S)-2-Isopropyl-3-oxosuccinate (R01652). Non-enzymatic.

Ornithine biosynthesis, glutamate => ornithine (module M00028, partly present)
1. L-Glutamate => N-Acetyl-L-glutamate. Reaction R00259. No gene is listed for this step.
2. N-Acetyl-L-glutamate => N-Acetyl-L-glutamate 5-phosphate. ATP + N-Acetyl-L-glutamate <=> ADP + N-Acetyl-L-glutamate 5-phosphate (R02649, EC 2.7.2.8). Catalysed by acetylglutamate kinase: argB (TRV642_2972).
3. N-Acetyl-L-glutamate 5-phosphate => N-Acetyl-L-glutamate 5-semialdehyde. N-Acetyl-L-glutamate 5-semialdehyde + Orthophosphate + NADP+ <=> N-Acetyl-L-glutamate 5-phosphate + NADPH + H+ (R03443, EC 1.2.1.38). Catalysed by N-acetyl-gamma-glutamyl-phosphate reductase: argC (TRV642_2966).
4. N-Acetyl-L-glutamate 5-semialdehyde => N-Acetylornithine. N-Acetylornithine + 2-Oxoglutarate <=> N-Acetyl-L-glutamate 5-semialdehyde + L-Glutamate (R02283, EC 2.6.1.11). Catalysed by acetylornithine/N-succinyldiaminopimelate aminotransferase: TRV642_2817, TRV642_2967.
5. N-Acetylornithine => L-Ornithine. N-Acetylornithine + H2O <=> Acetate + L-Ornithine (R00669, EC 3.5.1.16). Catalysed by acetylornithine deacetylase: TRV642_2974.

Ectoine biosynthesis, aspartate => ectoine (module M00033, partly present)
1. L-Aspartate => 4-Phospho-L-aspartate. ATP + L-Aspartate <=> ADP + 4-Phospho-L-aspartate (R00480, EC 2.7.2.4). Catalysed by aspartate kinase: TRV642_0556.
2. 4-Phospho-L-aspartate => L-Aspartate 4-semialdehyde. L-Aspartate 4-semialdehyde + Orthophosphate + NADP+ <=> 4-Phospho-L-aspartate + NADPH + H+ (R02291, EC 1.2.1.11). Catalysed by aspartate-semialdehyde dehydrogenase: asd (TRV642_1309).
3. L-Aspartate 4-semialdehyde => L-2,4-Diaminobutanoate. L-Glutamate + L-Aspartate 4-semialdehyde <=> 2-Oxoglutarate + L-2,4-Diaminobutanoate (R06977, EC 2.6.1.76). Catalysed by diaminobutyrate-2-oxoglutarate transaminase: TRV642_2210.
4. L-2,4-Diaminobutanoate => N(gamma)-Acetyldiaminobutyrate. Reaction R06978. No gene is listed for this step.
5. N(gamma)-Acetyldiaminobutyrate => Ectoine. Reaction R06979. No gene is listed for this step.

Further reactions
  Links 2-Oxoglutarate + L-Phenylalanine and L-Glutamate + Phenylpyruvate. L-Phenylalanine + 2-Oxoglutarate <=> Phenylpyruvate + L-Glutamate (R00694, EC 2.6.1.1). Catalysed by aspartate aminotransferase: TRV642_1800, TRV642_2429.
  Links 2-Oxoglutarate + L-Tyrosine and L-Glutamate + 3-(4-Hydroxyphenyl)pyruvate. L-Tyrosine + 2-Oxoglutarate <=> 3-(4-Hydroxyphenyl)pyruvate + L-Glutamate (R00734, EC 2.6.1.1). Catalysed by aspartate aminotransferase: TRV642_1800, TRV642_2429.
  2-Oxoglutarate => Succinyl-CoA. 2-Oxoglutarate + CoA + NAD+ <=> Succinyl-CoA + CO2 + NADH + H+ (R08549, EC 1.2.1.105). Catalysed by 2-oxoglutarate dehydrogenase E1 component: sucA (TRV642_1223); dihydrolipoyl dehydrogenase: odhL (TRV642_2275), lpdA (TRV642_4357); 2-oxoglutarate dehydrogenase E2 component (dihydrolipoamide succinyltransferase): sucB (TRV642_1222), bfmBB (TRV642_4732).
  2-Oxoadipate => Glutaryl-CoA. 2-Oxoadipate + CoA + NAD+ <=> Glutaryl-CoA + CO2 + NADH + H+ (R01933, EC 1.2.1.-). Catalysed by dihydrolipoyl dehydrogenase: odhL, lpdA; 2-oxoglutarate dehydrogenase E2 component (dihydrolipoamide succinyltransferase): sucB, bfmBB.
  Pyruvate => Acetyl-CoA. Pyruvate + CoA + NAD+ <=> Acetyl-CoA + CO2 + NADH + H+ (R00209, EC 1.2.1.104). Catalysed by pyruvate dehydrogenase E1 component subunit alpha: pdhA (TRV642_1588); pyruvate dehydrogenase E1 component subunit beta: TRV642_1503; dihydrolipoyl dehydrogenase: odhL, lpdA; pyruvate dehydrogenase E2 component (dihydrolipoyllysine-residue acetyltransferase): TRV642_1587.
  3-Methyl-2-oxobutanoic acid => 2-Methylpropanoyl-CoA. 3-Methyl-2-oxobutanoic acid + CoA + NAD+ <=> 2-Methylpropanoyl-CoA + CO2 + NADH + H+ (R01210, EC 1.2.1.25). Catalysed by dihydrolipoyl dehydrogenase: odhL, lpdA; 2-oxoisovalerate dehydrogenase E1 component: TRV642_3239.
  2-Oxobutanoate <=> (S)-2-Aminobutanoate. (S)-2-Aminobutanoate + 2-Oxoglutarate <=> 2-Oxobutanoate + L-Glutamate (R10991, EC 2.6.1.42). Catalysed by branched-chain amino acid aminotransferase: TRV642_0159, ilvK.
  (S)-3-Methyl-2-oxopentanoic acid => (S)-2-Methylbutanoyl-CoA. (S)-3-Methyl-2-oxopentanoic acid + CoA + NAD+ <=> (S)-2-Methylbutanoyl-CoA + CO2 + NADH + H+ (R03171, EC 1.2.1.25). Catalysed by dihydrolipoyl dehydrogenase: odhL, lpdA; 2-oxoisovalerate dehydrogenase E1 component: TRV642_3239.
  Oxaloacetate <=> L-Aspartate. L-Aspartate + 2-Oxoglutarate <=> Oxaloacetate + L-Glutamate (R00355, EC 2.6.1.1). Catalysed by aspartate aminotransferase: TRV642_1800, TRV642_2429.
  alpha-Isopropylmalate => (2R,3S)-3-Isopropylmalate. (2R,3S)-3-Isopropylmalate <=> alpha-Isopropylmalate (R10170, EC 4.2.1.33). Catalysed by 3-isopropylmalate/(R)-2-methylmalate dehydratase large subunit: leuC; 3-isopropylmalate/(R)-2-methylmalate dehydratase small subunit: leuD.
  (2R,3S)-3-Isopropylmalate => 4-Methyl-2-oxopentanoate. (2R,3S)-3-Isopropylmalate + NAD+ <=> 4-Methyl-2-oxopentanoate + CO2 + NADH + H+ (R10052, EC 1.1.1.85). Catalysed by 3-isopropylmalate dehydrogenase: leuB.
  4-Methyl-2-oxopentanoate <=> L-Leucine. L-Leucine + 2-Oxoglutarate <=> 4-Methyl-2-oxopentanoate + L-Glutamate (R01090, EC 2.6.1.42). Catalysed by branched-chain amino acid aminotransferase: TRV642_0159, ilvK.
  4-Methyl-2-oxopentanoate => 3-Methylbutanoyl-CoA. 4-Methyl-2-oxopentanoate + CoA + NAD+ <=> 3-Methylbutanoyl-CoA + CO2 + NADH + H+ (R01651, EC 1.2.1.25). Catalysed by dihydrolipoyl dehydrogenase: odhL, lpdA; 2-oxoisovalerate dehydrogenase E1 component: TRV642_3239.
  2-(2'-Methylthio)ethylmalic acid <=> 3-(2'-Methylthio)ethylmalic acid (R08620, EC 4.2.1.170). Catalysed by 3-isopropylmalate/(R)-2-methylmalate dehydratase large subunit: leuC.
  Links 2-Oxo-5-methylthiopentanoic acid and Homomethionine. 2-Oxo-5-methylthiopentanoic acid + L-Amino acid <=> Homomethionine + 2-Oxo acid (R08622, EC 2.6.1.-). Catalysed by branched-chain amino acid aminotransferase: TRV642_0159, ilvK.
  2-(3'-Methylthio)propylmalic acid <=> 3-(3'-Methylthio)propylmalic acid (R08624, EC 4.2.1.170). Catalysed by 3-isopropylmalate/(R)-2-methylmalate dehydratase large subunit: leuC.
  Links 2-Oxo-6-methylthiohexanoic acid and Dihomomethionine. 2-Oxo-6-methylthiohexanoic acid + L-Amino acid <=> Dihomomethionine + 2-Oxo acid (R08626, EC 2.6.1.-). Catalysed by branched-chain amino acid aminotransferase: TRV642_0159, ilvK.
  2-(4'-Methylthio)butylmalic acid <=> 3-(4'-Methylthio)butylmalic acid (R08628, EC 4.2.1.170). Catalysed by 3-isopropylmalate/(R)-2-methylmalate dehydratase large subunit: leuC.
  2-(5'-Methylthio)pentylmalic acid <=> 3-(5'-Methylthio)pentylmalic acid (R08634, EC 4.2.1.170). Catalysed by 3-isopropylmalate/(R)-2-methylmalate dehydratase large subunit: leuC.
  2-(6'-Methylthio)hexylmalic acid <=> 3-(6'-Methylthio)hexylmalic acid (R08641, EC 4.2.1.170). Catalysed by 3-isopropylmalate/(R)-2-methylmalate dehydratase large subunit: leuC.
  2-(7'-Methylthio)heptylmalic acid <=> 3-(7'-Methylthio)heptylmalic acid (R08645, EC 4.2.1.170). Catalysed by 3-isopropylmalate/(R)-2-methylmalate dehydratase large subunit: leuC.

Modules complete in this genome
  Valine/isoleucine biosynthesis, pyruvate => valine / 2-oxobutanoate => isoleucine (M00019)
  Citrate cycle, first carbon oxidation, oxaloacetate => 2-oxoglutarate (M00010)
  Citrate cycle, second carbon oxidation, 2-oxoglutarate => oxaloacetate (M00011)
  Isoleucine biosynthesis, pyruvate => 2-oxobutanoate (M00535)
  Leucine biosynthesis, 2-oxoisovalerate => 2-oxoisocaproate (M00432)
  Pyruvate oxidation, pyruvate => acetyl-CoA (M00307)
